bin23.mdl (vicru93/Community-scale-metabolic-modelling-in-AD): Glycolysis / Gluconeogenesis
Organism: an organism or community that the file does not name
10 reactions and 12 genes.
The model file names no subsystems; reactions are grouped by the subsystem or pathway that their identifiers have in BiGG, VMH, KEGG or MetaCyc, so a group may be only a fragment of its pathway.

reaction | equation | compartment | EC | gene rule | PMID
2-Phospho-D-glycerate 2,3-phosphomutase | 2-Phospho-D-glycerate ⇌ 3-Phosphoglycerate | cytosol | 5.4.2.11, 5.4.2.12, 5.4.2.1 | bin23_SPAdes_re-assembly_contigs.fa_assembly.RAST.CDS.464_mRNA and bin23_SPAdes_re-assembly_contigs.fa_assembly.RAST.CDS.501_mRNA and bin23_SPAdes_re-assembly_contigs.fa_assembly.RAST.CDS.501 and bin23_SPAdes_re-assembly_contigs.fa_assembly.RAST.CDS.464 | -
ATP:3-phospho-D-glycerate 1-phosphotransferase | ATP + 3-Phosphoglycerate → ADP + 1,3-Bisphospho-D-glycerate | cytosol | 2.7.2.3 | - | -
D-Glyceraldehyde-3-phosphate:NAD+ oxidoreductase(phosphorylating) | 1,3-Bisphospho-D-glycerate + NADH + H+ → Glyceraldehyde3-phosphate + NAD + Phosphate | cytosol | 1.2.1.12, 1.2.1.59 | - | -
2-phospho-D-glycerate hydro-lyase (phosphoenolpyruvate-forming) | 2-Phospho-D-glycerate ⇌ H2O + Phosphoenolpyruvate | cytosol | 4.2.1.11 | bin23_SPAdes_re-assembly_contigs.fa_assembly.RAST.CDS.546_mRNA and bin23_SPAdes_re-assembly_contigs.fa_assembly.RAST.CDS.546 | -
ATP:pyruvate 2-O-phosphotransferase | ADP + Phosphoenolpyruvate + H+ → ATP + Pyruvate | cytosol | 2.7.1.40 | bin23_SPAdes_re-assembly_contigs.fa_assembly.RAST.CDS.376 and bin23_SPAdes_re-assembly_contigs.fa_assembly.RAST.CDS.376_mRNA | -
pyruvate:ferredoxin 2-oxidoreductase (CoA-acetylating) | CoA + Pyruvate + 2 Oxidizedferredoxin → CO2 + Acetyl-CoA + H+ + 2 Reducedferredoxin | cytosol | 1.2.7.-, 1.2.7.1 | bin23_SPAdes_re-assembly_contigs.fa_assembly.RAST.CDS.427 or bin23_SPAdes_re-assembly_contigs.fa_assembly.RAST.CDS.426 or bin23_SPAdes_re-assembly_contigs.fa_assembly.RAST.CDS.427 | -
Acetate:CoA ligase (ADP-forming) | ADP + Phosphate + Acetyl-CoA → ATP + CoA + Acetate | cytosol | 6.2.1.13 | bin23_SPAdes_re-assembly_contigs.fa_assembly.RAST.CDS.425_mRNA and bin23_SPAdes_re-assembly_contigs.fa_assembly.RAST.CDS.425 | -
pyruvate:thiamin diphosphate acetaldehydetransferase (decarboxylating) | Pyruvate + TPP + H+ → CO2 + 2-Hydroxyethyl-ThPP | cytosol | 4.1.1.1, 1.2.4.1, 2.2.1.6 | - | -
rxn00544 | 2-Hydroxyethyl-ThPP → Acetaldehyde + TPP | cytosol | 4.1.1.1 | - | -
fructose 6-phosphate aldolase | D-fructose-6-phosphate → Glyceraldehyde3-phosphate + Glycerone | cytosol | - | - | -